Citrate cycle (TCA cycle) in an organism or community that the file does not name
Subsystem of Psychrobacter_sp_S23_bc19_testmultiplegenomes (TheMEMOLab/SalmonMicrobialGenomeAtlas_SMGA), a genome-scale metabolic model of an organism or community that the file does not name. It holds 11 reactions and 11 genes.
The model file names no subsystems; reactions are grouped by the subsystem or pathway that their identifiers have in BiGG, VMH, KEGG or MetaCyc, so a group may be only a fragment of its pathway.

reaction | equation | compartment | EC | gene rule | PMID
S malate NAD plus oxidoreductase | NAD+ + L-Malate <=> H+ + NADH + Oxaloacetate | cytosol | 1.1.1.299, 1.1.1.37 | Psychrobacter_sp._S23_bc19__testmultiplegenomes.RAST.CDS.293 | -
acetyl CoA oxaloacetate C acetyltransferase thioester hydrolysing | H2O + Acetyl-CoA + Oxaloacetate => H+ + CoA + Citrate | cytosol | 2.3.3.1, 2.3.3.16, 2.3.3.3 | Psychrobacter_sp._S23_bc19__testmultiplegenomes.RAST.CDS.2733 | -
citrate hydro lyase cis aconitate forming | Citrate <=> H2O + Cis-Aconitate | cytosol | 4.2.1.3, 4.2.1.4 | Psychrobacter_sp._S23_bc19__testmultiplegenomes.RAST.CDS.3006 or Psychrobacter_sp._S23_bc19__testmultiplegenomes.RAST.CDS.760 | -
isocitrate hydro lyase cis aconitate forming | Isocitrate <=> H2O + Cis-Aconitate | cytosol | 4.2.1.3 | Psychrobacter_sp._S23_bc19__testmultiplegenomes.RAST.CDS.3006 or Psychrobacter_sp._S23_bc19__testmultiplegenomes.RAST.CDS.760 | -
Succinate CoA ligase ADP forming | ATP + CoA + Succinate <=> ADP + Phosphate + Succinyl-CoA | cytosol | 6.2.1.5 | Psychrobacter_sp._S23_bc19__testmultiplegenomes.RAST.CDS.2724 and Psychrobacter_sp._S23_bc19__testmultiplegenomes.RAST.CDS.2723 | -
succinyl CoA enzyme N6 dihydrolipoyllysine S succinyltransferase | Succinyl-CoA + Dihydrolipoamide <=> CoA + S-Succinyldihydrolipoamide | cytosol | 2.3.1.61 | Psychrobacter_sp._S23_bc19__testmultiplegenomes.RAST.CDS.2726 | -
R03316 | 3-Carboxy-1-hydroxypropyl-ThPP + Lipoamide <=> Thiamine diphosphate + S-Succinyldihydrolipoamide | cytosol | 1.2.4.2 | Psychrobacter_sp._S23_bc19__testmultiplegenomes.RAST.CDS.2727 | -
R00621 | H+ + Thiamine diphosphate + 2-Oxoglutarate => CO2 + 3-Carboxy-1-hydroxypropyl-ThPP | cytosol | 1.2.4.2 | Psychrobacter_sp._S23_bc19__testmultiplegenomes.RAST.CDS.2727 | -
S malate hydro lyase fumarate forming | L-Malate <=> H2O + Fumarate | cytosol | 4.2.1.2 | Psychrobacter_sp._S23_bc19__testmultiplegenomes.RAST.CDS.478 | -
Isocitrate NADP plus oxidoreductase | NADP+ + Isocitrate <=> H+ + NADPH + Oxalatosuccinate(3-) | cytosol | 1.1.1.42 | Psychrobacter_sp._S23_bc19__testmultiplegenomes.RAST.CDS.2451 or Psychrobacter_sp._S23_bc19__testmultiplegenomes.RAST.CDS.2450 | -
oxalosuccinate carboxy lyase 2 oxoglutarate forming | H+ + Oxalatosuccinate(3-) => CO2 + 2-Oxoglutarate | cytosol | 1.1.1.42, 4.1.1.- | Psychrobacter_sp._S23_bc19__testmultiplegenomes.RAST.CDS.2451 or Psychrobacter_sp._S23_bc19__testmultiplegenomes.RAST.CDS.2450 | -

Genes: Psychrobacter_sp._S23_bc19__testmultiplegenomes.RAST.CDS.2451, Psychrobacter_sp._S23_bc19__testmultiplegenomes.RAST.CDS.2450, Psychrobacter_sp._S23_bc19__testmultiplegenomes.RAST.CDS.293, Psychrobacter_sp._S23_bc19__testmultiplegenomes.RAST.CDS.2733, Psychrobacter_sp._S23_bc19__testmultiplegenomes.RAST.CDS.2724, Psychrobacter_sp._S23_bc19__testmultiplegenomes.RAST.CDS.2723, Psychrobacter_sp._S23_bc19__testmultiplegenomes.RAST.CDS.2727, Psychrobacter_sp._S23_bc19__testmultiplegenomes.RAST.CDS.478, Psychrobacter_sp._S23_bc19__testmultiplegenomes.RAST.CDS.3006, Psychrobacter_sp._S23_bc19__testmultiplegenomes.RAST.CDS.760, Psychrobacter_sp._S23_bc19__testmultiplegenomes.RAST.CDS.2726